A KEGG organism pathway
Organism: Burkholderia ambifaria MC40-6 (Prokaryotes > Bacteria > Betaproteobacteria > Burkholderia)
Projected from a reference pathway through KEGG orthologs, so not all of it need apply to this organism.

[Interactions and regulation (reference wiring, genes placed by orthology)]
* Orthophosphate is linked to BamMC406_1195 [phoR] (relation type not given).
* BamMC406_1195 [phoR] activates BamMC406_5652 [phoB]/BamMC406_1194 [phoB] by phosphorylation.
* BamMC406_5498 [narL] induces expression of BamMC406_6464 [narG], BamMC406_6463 [narH], BamMC406_6462 [narJ] and BamMC406_6461 [narI].
* Potassium cation is linked to BamMC406_2310 [envZ]/BamMC406_1854 [envZ] (relation type not given).
* BamMC406_2310 [envZ]/BamMC406_1854 [envZ] activates BamMC406_1853 [ompR]/BamMC406_2311 [ompR] by phosphorylation.
* D-Glucose is linked to BamMC406_3285 [rcsC]/BamMC406_3288 [rcsC] (relation type not given).
* Copper is linked to BamMC406_3348 [cusS]/BamMC406_4185 [cusS]/BamMC406_5743 [cusS] (relation type not given).
* BamMC406_3348 [cusS]/BamMC406_4185 [cusS]/BamMC406_5743 [cusS] activates BamMC406_3349 [cusR]/BamMC406_4186 [cusR]/BamMC406_5744 [cusR] by phosphorylation.
* BamMC406_3349 [cusR]/BamMC406_4186 [cusR]/BamMC406_5744 [cusR] induces expression of BamMC406_3346 [cusF], BamMC406_3344 [cusB] and BamMC406_3345 [cusA].
* L-Noradrenaline/L-Adrenaline activates BamMC406_6227 [qseC].
* BamMC406_6227 [qseC] activates BamMC406_6226 [qseB] by phosphorylation.
* BamMC406_6226 [qseB] induces expression of BamMC406_0169 [fliC], BamMC406_0198 [fliA], BamMC406_3616 [motA]/BamMC406_0179 [motA], BamMC406_5921 [flhD]/BamMC406_0177 [flhD] and BamMC406_0178 [flhC].
* Potassium cation activates BamMC406_2201 [kdpD].
* BamMC406_2201 [kdpD] activates BamMC406_2200 [kdpE] by phosphorylation.
* BamMC406_2200 [kdpE] induces expression of BamMC406_2204 [kdpA], BamMC406_2203 [kdpB] and BamMC406_2202 [kdpC].
* BamMC406_3494 [tctE]/BamMC406_0032 [tctE]/BamMC406_4142 [tctE] activates BamMC406_3495 [tctD]/BamMC406_4141 [tctD]/BamMC406_0031 [tctD] by phosphorylation.
* BamMC406_1923 [glnD] activates BamMC406_2321 [glnB].
* BamMC406_2321 [glnB] activates BamMC406_2058 [glnL].
* BamMC406_2058 [glnL] activates BamMC406_2057 [glnG] by phosphorylation.
* BamMC406_2057 [glnG] induces expression of BamMC406_2059 [glnA] group (BamMC406_2059 [glnA], BamMC406_2903 [glnA], BamMC406_2079 [glnA], BamMC406_4806 [glnA]).
* Nitrogen is linked to BamMC406_2058 [glnL] and BamMC406_3059 [ntrY] (relation type not given).
* BamMC406_3059 [ntrY] activates BamMC406_3058 [ntrX] by phosphorylation.
* Succinate/(S)-Malate/L-Aspartate is linked to BamMC406_2789 [dctB]/BamMC406_5220 [dctB] (relation type not given).
* BamMC406_2789 [dctB]/BamMC406_5220 [dctB] activates BamMC406_2788 [dctD]/BamMC406_5221 [dctD] by phosphorylation.
* BamMC406_2788 [dctD]/BamMC406_5221 [dctD] induces expression of BamMC406_0567 [dctA] group (BamMC406_0567 [dctA], BamMC406_3554 [dctA], BamMC406_2790 [dctA], BamMC406_6373 [dctA]).
* BamMC406_6346 [rpoN]/BamMC406_2709 [rpoN] induces expression of BamMC406_2567 [pilA].
* L-Noradrenaline/L-Adrenaline is linked to BamMC406_6227 [qseC] (relation type not given).
* The complex of BamMC406_0182 [cheA]/BamMC406_3969 [cheA] + BamMC406_5243 [aer] group (BamMC406_5243 [aer], BamMC406_5244 [aer], BamMC406_1527 [tsr], BamMC406_0184 [tsr], BamMC406_5380 [tsr], BamMC406_3543 [tsr], BamMC406_4511 [tsr], BamMC406_6172 [mcp], BamMC406_5887 [mcp], BamMC406_4192 [mcp], BamMC406_1273 [mcp], BamMC406_1366 [mcp], BamMC406_2751 [mcp], BamMC406_3618 [mcp], BamMC406_4727 [mcp], BamMC406_4256 [mcp], BamMC406_6056 [mcp], BamMC406_4332 [mcp]) + BamMC406_0183 [cheW] activates BamMC406_0188 [cheY]/BamMC406_0181 [cheY]/BamMC406_3973 [cheY] and BamMC406_0187 [cheB] by phosphorylation.
* BamMC406_0187 [cheB] inhibits BamMC406_5243 [aer] group by demethylation.
* BamMC406_0185 [cheR] activates BamMC406_5243 [aer] group by methylation.
* The complex of BamMC406_3679 [wspA] + BamMC406_3680 [wspB]/BamMC406_3682 [wspD] + BamMC406_3683 [wspE] activates BamMC406_3956 [wspR] and BamMC406_3684 [wspF]/BamMC406_3957 [wspF] by phosphorylation.
* BamMC406_3684 [wspF]/BamMC406_3957 [wspF] inhibits BamMC406_3679 [wspA] by demethylation.
* BamMC406_3956 [wspR] is linked to 3',5'-Cyclic diGMP (relation type not given).
* BamMC406_3681 [wspC] activates BamMC406_3679 [wspA] by methylation.
* Oxygen is linked to BamMC406_4635 [fixL] (relation type not given).
* BamMC406_3003 [regB] activates BamMC406_3002 [regA] by phosphorylation.
* BamMC406_3002 [regA] induces expression of BamMC406_0219 [CYC]/BamMC406_2380 [CYC]/BamMC406_6193 [CYC], BamMC406_0368 [UQCRFS1], BamMC406_0369 [CYTB], BamMC406_0370 [CYC1], BamMC406_4623 [ccoN], BamMC406_4624 [ccoO], BamMC406_6443 [cydA]/BamMC406_5365 [cydA]/BamMC406_2735 [cydA], BamMC406_2736 [cydB]/BamMC406_6442 [cydB]/BamMC406_5366 [cydB] and BamMC406_1643 [cydX]/BamMC406_2737 [cydX].
* BamMC406_2937 [flgM] inhibits BamMC406_0198 [fliA].

[Genes]
* BamMC406_1195: histidine kinase [K07636; EC 2.7.13.3]
* BamMC406_5652: two component transcriptional regulator, winged helix family [K07657]
* BamMC406_1194: two component transcriptional regulator, winged helix family [K07657]
* BamMC406_4384: metallophosphoesterase [K01113; EC 3.1.3.1]
* BamMC406_1189: phosphate ABC transporter, periplasmic phosphate-binding protein [K02040]
* BamMC406_2310: integral membrane sensor signal transduction histidine kinase [K07638; EC 2.7.13.3]
* BamMC406_1854: integral membrane sensor signal transduction histidine kinase [K07638; EC 2.7.13.3]
* BamMC406_1853: two component transcriptional regulator, winged helix family [K07659]
* BamMC406_2311: two component transcriptional regulator, winged helix family [K07659]
* BamMC406_2536: protease Do [K04771; EC 3.4.21.107]
* BamMC406_1010: protease Do [K04771; EC 3.4.21.107]
* BamMC406_4410: peptidase S1 and S6 chymotrypsin/Hap [K04771; EC 3.4.21.107]
* BamMC406_1080: efflux transporter, RND family, MFP subunit [K07799]
* BamMC406_1079: acriflavin resistance protein [K07788]
* BamMC406_1078: acriflavin resistance protein [K07789]
* BamMC406_3348: heavy metal sensor signal transduction histidine kinase [K07644; EC 2.7.13.3]
* BamMC406_4185: heavy metal sensor signal transduction histidine kinase [K07644; EC 2.7.13.3]
* BamMC406_5743: heavy metal sensor signal transduction histidine kinase [K07644; EC 2.7.13.3]
* BamMC406_3349: two component heavy metal response transcriptional regulator, winged helix family [K07665]
* BamMC406_4186: two component heavy metal response transcriptional regulator, winged helix family [K07665]
* BamMC406_5744: two component heavy metal response transcriptional regulator, winged helix family [K07665]
* BamMC406_3346: efflux transporter, RND family, MFP subunit [K07810]
* BamMC406_3344: efflux transporter, RND family, MFP subunit [K07798]
* BamMC406_3345: heavy metal efflux pump, CzcA family [K07787]
* BamMC406_6227: integral membrane sensor signal transduction histidine kinase [K07645; EC 2.7.13.3]
* BamMC406_6226: two component transcriptional regulator, winged helix family [K07666]
* BamMC406_5921: putative flagellar transcriptional activator FlhD [K02403]
* BamMC406_0177: flagellar transcriptional activator [K02403]
* BamMC406_0178: flagellar transcriptional activator FlhC [K02402]
* BamMC406_0169: flagellin domain protein [K02406]
* BamMC406_0198: RNA polymerase, sigma 28 subunit, FliA/WhiG [K02405]
* BamMC406_3616: MotA/TolQ/ExbB proton channel [K02556]
* BamMC406_0179: flagellar motor protein MotA [K02556]
* BamMC406_2201: osmosensitive K+ channel signal transduction histidine kinase [K07646; EC 2.7.13.3]
* BamMC406_2200: two component transcriptional regulator, winged helix family [K07667]
* BamMC406_2204: potassium-transporting ATPase, A subunit [K01546]
* BamMC406_2203: K+-transporting ATPase, B subunit [K01547; EC 7.2.2.6]
* BamMC406_2202: potassium-transporting ATPase, C subunit [K01548]
* BamMC406_3494: integral membrane sensor signal transduction histidine kinase [K07649; EC 2.7.13.3]
* BamMC406_0032: integral membrane sensor signal transduction histidine kinase [K07649; EC 2.7.13.3]
* BamMC406_4142: integral membrane sensor signal transduction histidine kinase [K07649; EC 2.7.13.3]
* BamMC406_3495: two component transcriptional regulator, winged helix family [K07774]
* BamMC406_4141: two component transcriptional regulator, winged helix family [K07774]
* BamMC406_0031: two component transcriptional regulator, winged helix family [K07774]
* BamMC406_2755: cytochrome oxidase assembly [K02259; EC 1.17.99.9]
* BamMC406_4171: Levansucrase [K00692; EC 2.4.1.10]
* BamMC406_0001: chromosomal replication initiator protein DnaA [K02313]
* BamMC406_4396: protein of unknown function DUF470 [K14205; EC 2.3.2.3]
* BamMC406_1543: efflux transporter, RND family, MFP subunit [K18094]
* BamMC406_1544: transporter, hydrophobe/amphiphile efflux-1 (HAE1) family [K18095]
* BamMC406_4478: peptidase M15D vanX D-ala-D-ala dipeptidase [K08641; EC 3.4.13.22]
* BamMC406_5950: HpcH/HpaI aldolase [K01644; EC 4.1.3.34]
* BamMC406_3824: HpcH/HpaI aldolase [K01644; EC 4.1.3.34]
* BamMC406_5219: Citrate carrier protein [K11616]
* BamMC406_5498: two component transcriptional regulator, LuxR family [K07684]
* BamMC406_6464: nitrate reductase, alpha subunit [K00370; EC 1.7.5.1, 1.7.99.-]
* BamMC406_6463: nitrate reductase, beta subunit [K00371; EC 1.7.5.1, 1.7.99.-]
* BamMC406_6461: respiratory nitrate reductase, gamma subunit [K00374; EC 1.7.5.1, 1.7.99.-]
* BamMC406_6462: nitrate reductase molybdenum cofactor assembly chaperone [K00373]
* BamMC406_3498: integral membrane sensor signal transduction histidine kinase [K07675; EC 2.7.13.3]
* BamMC406_3285: integral membrane sensor hybrid histidine kinase [K07677; EC 2.7.13.3]
* BamMC406_3288: multi-sensor hybrid histidine kinase [K07677; EC 2.7.13.3]
* BamMC406_3287: two component transcriptional regulator, LuxR family [K07687]
* BamMC406_4728: two component transcriptional regulator, LuxR family [K07687]
* BamMC406_6653: two component transcriptional regulator, LuxR family [K07687]
* BamMC406_6659: two component transcriptional regulator, LuxR family [K07687]
* BamMC406_6665: two component transcriptional regulator, LuxR family [K07687]
* BamMC406_2966: two component transcriptional regulator, LuxR family [K07689]
* BamMC406_3499: two component transcriptional regulator, LuxR family [K07689]
* BamMC406_6654: Hpt sensor hybrid histidine kinase [K07679; EC 2.7.13.3]
* BamMC406_6655: histidine kinase [K07679; EC 2.7.13.3]
* BamMC406_5864: beta-lactamase [K01467; EC 3.5.2.6]
* BamMC406_4487: Beta-lactamase [K01467; EC 3.5.2.6]
* BamMC406_2339: Spore coat U domain protein [K27078]
* BamMC406_2338: Spore coat U domain protein [K27078]
* BamMC406_2340: P pilus assembly protein chaperone PapD-like protein [K07346]
* BamMC406_1548: Pili assembly chaperone, N-terminal [K07346]
* BamMC406_2341: fimbrial biogenesis outer membrane usher protein [K07347]
* BamMC406_3032: fimbrial biogenesis outer membrane usher protein [K07347]
* BamMC406_3292: fimbrial biogenesis outer membrane usher protein [K07347]
* BamMC406_1534: fimbrial biogenesis outer membrane usher protein [K07347]
* BamMC406_6638: fimbrial biogenesis outer membrane usher protein [K07347]
* BamMC406_6669: fimbrial biogenesis outer membrane usher protein [K07347]
* BamMC406_5991: Flp/Fap pilin component [K02651]
* BamMC406_1439: Flp/Fap pilin component [K02651]
* BamMC406_3925: Flp/Fap pilin component [K02651]
* BamMC406_5992: Flp/Fap pilin component [K02651]
* BamMC406_5995: Flp pilus assembly protein CpaB [K02279]
* BamMC406_3927: Flp pilus assembly protein CpaB [K02279]
* BamMC406_1442: Flp pilus assembly protein CpaB [K02279]
* BamMC406_5996: type II and III secretion system protein [K02280]
* BamMC406_3928: type II and III secretion system protein [K02280]
* BamMC406_1443: type II and III secretion system protein [K02280]
* BamMC406_6001: response regulator receiver protein [K02282]
* BamMC406_3930: response regulator receiver protein [K02282]
* BamMC406_1444: response regulator receiver protein [K02282]
* BamMC406_6002: type II secretion system protein E [K02283; EC 7.4.2.8]
* BamMC406_3931: type II secretion system protein E [K02283; EC 7.4.2.8]
* BamMC406_1445: type II secretion system protein E [K02283; EC 7.4.2.8]
* BamMC406_6509: type II secretion system protein E [K02283; EC 7.4.2.8]
* BamMC406_6003: type II secretion system protein [K12510]
* BamMC406_1446: type II secretion system protein [K12510]
* BamMC406_3932: type II secretion system protein [K12510]
* BamMC406_1447: type II secretion system protein [K12511]
* BamMC406_6004: type II secretion system protein [K12511]
* BamMC406_3933: type II secretion system protein [K12511]
* BamMC406_1448: Tetratricopeptide TPR_2 repeat protein [K27079]
* BamMC406_1450: conserved hypothetical protein [K27080]
* BamMC406_1923: UTP-GlnB uridylyltransferase, GlnD [K00990; EC 2.7.7.59]
* BamMC406_2321: nitrogen regulatory protein P-II [K04751]
* BamMC406_2058: signal transduction histidine kinase, nitrogen specific, NtrB [K07708; EC 2.7.13.3]
* BamMC406_2057: nitrogen metabolism transcriptional regulator, NtrC, Fis Family [K07712]
* BamMC406_2059: glutamine synthetase, type I [K01915; EC 6.3.1.2]
* BamMC406_2903: Glutamate--putrescine ligase [K01915; EC 6.3.1.2]
* BamMC406_2079: Glutamate--putrescine ligase [K01915; EC 6.3.1.2]
* BamMC406_4806: glutamine synthetase catalytic region [K01915; EC 6.3.1.2]
* BamMC406_3059: multi-sensor signal transduction histidine kinase [K13598; EC 2.7.13.3]
* BamMC406_3058: two component transcriptional regulator, Fis family [K13599]
* BamMC406_4221: short chain fatty acid transporter [K02106]
* BamMC406_5725: acetyl-CoA acetyltransferase [K00626; EC 2.3.1.9]
* BamMC406_5531: acetyl-CoA acetyltransferase [K00626; EC 2.3.1.9]
* BamMC406_1701: acetyl-CoA acetyltransferase [K00626; EC 2.3.1.9]
* BamMC406_2691: acetyl-CoA acetyltransferase [K00626; EC 2.3.1.9]
* BamMC406_1822: acetyl-CoA acetyltransferase [K00626; EC 2.3.1.9]
* BamMC406_2789: integral membrane sensor signal transduction histidine kinase [K10125; EC 2.7.13.3]
* BamMC406_5220: integral membrane sensor signal transduction histidine kinase [K10125; EC 2.7.13.3]
* BamMC406_2788: two component, sigma54 specific, transcriptional regulator, Fis family [K10126]
* BamMC406_5221: two component, sigma54 specific, transcriptional regulator, Fis family [K10126]
* BamMC406_0567: sodium:dicarboxylate symporter [K11103]
* BamMC406_3554: sodium:dicarboxylate symporter [K11103]
* BamMC406_2790: sodium:dicarboxylate symporter [K11103]
* BamMC406_6373: sodium:dicarboxylate symporter [K11103]
* BamMC406_6346: RNA polymerase, sigma 54 subunit, RpoN [K03092]
* BamMC406_2709: RNA polymerase, sigma 54 subunit, RpoN [K03092]
* BamMC406_2567: general secretion pathway protein H [K02650]
* BamMC406_0185: MCP methyltransferase, CheR-type [K00575; EC 2.1.1.80]
* BamMC406_6172: methyl-accepting chemotaxis sensory transducer [K03406]
* BamMC406_5887: methyl-accepting chemotaxis sensory transducer [K03406]
* BamMC406_4192: methyl-accepting chemotaxis sensory transducer [K03406]
* BamMC406_1273: methyl-accepting chemotaxis sensory transducer [K03406]
* BamMC406_1366: methyl-accepting chemotaxis sensory transducer [K03406]
* BamMC406_2751: methyl-accepting chemotaxis sensory transducer [K03406]
* BamMC406_3618: methyl-accepting chemotaxis sensory transducer [K03406]
* BamMC406_4727: methyl-accepting chemotaxis sensory transducer [K03406]
* BamMC406_4256: methyl-accepting chemotaxis sensory transducer with Cache sensor [K03406]
* BamMC406_6056: methyl-accepting chemotaxis sensory transducer [K03406]
* BamMC406_4332: methyl-accepting chemotaxis sensory transducer [K03406]
* BamMC406_1527: methyl-accepting chemotaxis sensory transducer [K05874]
* BamMC406_0184: methyl-accepting chemotaxis sensory transducer [K05874]
* BamMC406_5380: methyl-accepting chemotaxis sensory transducer [K05874]
* BamMC406_3543: methyl-accepting chemotaxis sensory transducer [K05874]
* BamMC406_4511: methyl-accepting chemotaxis sensory transducer [K05874]
* BamMC406_5243: methyl-accepting chemotaxis sensory transducer with Pas/Pac sensor [K03776]
* BamMC406_5244: methyl-accepting chemotaxis sensory transducer with Pas/Pac sensor [K03776]
* BamMC406_0183: CheW protein [K03408]
* BamMC406_0182: CheA signal transduction histidine kinase [K03407; EC 2.7.13.3]
* BamMC406_3969: putative CheA signal transduction histidine kinase [K03407; EC 2.7.13.3]
* BamMC406_0188: response regulator receiver protein [K03413]
* BamMC406_0181: response regulator receiver protein [K03413]
* BamMC406_3973: response regulator receiver protein [K03413]
* BamMC406_0187: response regulator receiver modulated CheB methylesterase [K03412; EC 3.1.1.61, 3.5.1.44]
* BamMC406_3681: MCP methyltransferase, CheR-type with Tpr repeats [K13486]
* BamMC406_3679: methyl-accepting chemotaxis sensory transducer [K13487]
* BamMC406_3680: CheW protein [K13488]
* BamMC406_3682: CheW protein [K13489]
* BamMC406_3683: CheA signal transduction histidine kinase [K13490]
* BamMC406_3684: response regulator receiver modulated CheB methylesterase [K13491; EC 3.1.1.61]
* BamMC406_3957: response regulator receiver modulated CheB methylesterase [K13491; EC 3.1.1.61]
* BamMC406_3956: response regulator receiver modulated diguanylate cyclase [K11444; EC 2.7.7.65]
* BamMC406_4635: histidine kinase [K14986; EC 2.7.13.3]
* BamMC406_0593: ABC transporter related [K10004; EC 7.4.2.1]
* BamMC406_0592: polar amino acid ABC transporter, inner membrane subunit [K10002]
* BamMC406_0591: polar amino acid ABC transporter, inner membrane subunit [K10003]
* BamMC406_0590: extracellular solute-binding protein family 3 [K10001]
* BamMC406_2089: extracellular solute-binding protein family 3 [K10001]
* BamMC406_2459: transcriptional regulator, Crp/Fnr family [K10914]
* BamMC406_1241: cyclic nucleotide-binding protein [K10914]
* BamMC406_3463: Enoyl-CoA hydratase/isomerase [K13816]
* BamMC406_4887: Glutaminase [K01425; EC 3.5.1.2]
* BamMC406_3003: integral membrane sensor signal transduction histidine kinase [K15011; EC 2.7.13.3]
* BamMC406_3002: two component transcriptional regulator, Fis family [K15012]
* BamMC406_0368: ubiquinol-cytochrome c reductase, iron-sulfur subunit [K00411; EC 7.1.1.8]
* BamMC406_0369: Cytochrome b/b6 domain protein [K00412]
* BamMC406_0370: cytochrome c1 [K00413]
* BamMC406_0219: cytochrome c class I [K08738]
* BamMC406_2380: cytochrome c class I [K08738]
* BamMC406_6193: cytochrome c, class I [K08738]
* BamMC406_4623: Cytochrome-c oxidase [K00404; EC 7.1.1.9]
* BamMC406_4624: cytochrome C oxidase mono-heme subunit/FixO [K00405]
* BamMC406_6443: cytochrome bd ubiquinol oxidase subunit I [K00425; EC 7.1.1.7]
* BamMC406_5365: cytochrome bd ubiquinol oxidase subunit I [K00425; EC 7.1.1.7]
* BamMC406_2735: cytochrome bd ubiquinol oxidase subunit I [K00425; EC 7.1.1.7]
* BamMC406_2736: cytochrome d ubiquinol oxidase, subunit II [K00426; EC 7.1.1.7]
* BamMC406_6442: cytochrome d ubiquinol oxidase, subunit II [K00426; EC 7.1.1.7]
* BamMC406_5366: cytochrome d ubiquinol oxidase, subunit II [K00426; EC 7.1.1.7]
* BamMC406_1643: cyd operon protein YbgT [K00424; EC 7.1.1.7]
* BamMC406_2737: cyd operon protein YbgT [K00424; EC 7.1.1.7]
* BamMC406_5155: outer membrane efflux protein [K12340]
* BamMC406_6770: outer membrane efflux protein [K12340]
* BamMC406_4579: outer membrane efflux protein [K12340]
* BamMC406_4096: polysaccharide export protein [K01991]
* BamMC406_3692: polysaccharide export protein [K01991]
* BamMC406_3726: polysaccharide export protein [K01991]
* BamMC406_5905: polysaccharide export protein [K01991]
* BamMC406_1118: polysaccharide export protein [K01991]
* BamMC406_5906: protein tyrosine phosphatase [K25307; EC 3.1.3.48]
* BamMC406_3693: protein tyrosine phosphatase [K25307; EC 3.1.3.48]
* BamMC406_3725: protein tyrosine phosphatase [K25307; EC 3.1.3.48]
* BamMC406_2038: protein tyrosine phosphatase [K25307; EC 3.1.3.48]
* BamMC406_5907: exopolysaccharide transport protein family [K16692; EC 2.7.10.3]
* BamMC406_3694: capsular exopolysaccharide family [K16692; EC 2.7.10.3]
* BamMC406_3727: capsular exopolysaccharide family [K16692; EC 2.7.10.3]
* BamMC406_1122: capsular exopolysaccharide family [K16692; EC 2.7.10.3]
* BamMC406_4097: capsular exopolysaccharide family [K16692; EC 2.7.10.3]
* BamMC406_3695: UDP-N-acetylglucosamine 2-epimerase [K01791; EC 5.1.3.14]
* BamMC406_3620: UDP-N-acetylglucosamine 2-epimerase [K01791; EC 5.1.3.14]
* BamMC406_3696: nucleotide sugar dehydrogenase [K02472; EC 1.1.1.336]
* BamMC406_4583: autoinducer synthesis protein [K13061; EC 2.3.1.184]
* BamMC406_5823: autoinducer synthesis protein [K13061; EC 2.3.1.184]
* BamMC406_4581: transcriptional regulator, LuxR family [K19666]
* BamMC406_2937: putative anti-sigma-28 factor, FlgM [K02398]

The pathway described above: Two-component system - Burkholderia ambifaria MC40-6
KEGG pathway bac02020
Class: Environmental Information Processing > Signal transduction
